One subsystem of AGORA2 Enterococcus faecalis Com1, a genome-scale metabolic model of Enterococcus faecalis Com1, version 2.01: 7 reactions and 1 gene.

- Fe2+ + Protoporphyrin → 2 proton + Protoheme in the cytosol. Ferrochelatase, Cytosol, no gene assigned.
- L-Glutamate 1-semialdehyde ⇌ 5-Amino-4-oxopentanoate in the cytosol. glutamate-1-semialdehyde aminotransferase (EC 5.4.3.8), no gene assigned.
- 2 5-Amino-4-oxopentanoate → 2 Water + proton + Porphobilinogen in the cytosol. Porphobilinogen Synthase (EC 4.2.1.24), no gene assigned.
- Water + 4 Porphobilinogen → Hydroxymethylbilane + 4 Ammonium in the cytosol. Hydroxymethylbilane Synthase (EC 2.5.1.61, 4.3.1.8), no gene assigned.
- Hydroxymethylbilane → Water + Uroporphyrinogen III in the cytosol. Uroporphyrinogen-Iii Synthase (EC 4.2.1.75), no gene assigned.
- 4 proton + Uroporphyrinogen III → 4 Carbon dioxide + Coproporphyrinogen III in the cytosol. Uroporphyrinogen Decarboxylase (Uroporphyrinogen Iii) (EC 4.1.1.37), no gene assigned.
- Coproporphyrinogen III + 2 proton + O2 → 2 Carbon dioxide + 2 Water + Protoporphyrinogen IX in the cytosol. Coproporphyrinogen Oxidase (O2 Required) (EC 1.3.3.3), encoded by UO1_RS10245.

Subsystem: Heme synthesis